L-phenylalanine degradation IV (mammalian, via side chain) in an organism or community that the file does not name
Subsystem of metacyc_16_0_correct_with_REVERSE (sthiele/pyasp), a genome-scale metabolic model of an organism or community that the file does not name. It holds 5 reactions.
The model file names no subsystems; reactions are grouped by the subsystem or pathway that their identifiers have in BiGG, VMH, KEGG or MetaCyc, so a group may be only a fragment of its pathway.

- keto-phenylpyruvate: C9H7O3 + a reduced electron acceptor: -> phenyllactate: C9H9O3 + an oxidized electron acceptor: in the CCO-CYTOSOL. phenylpyruvate reductase, no gene assigned.
- keto-phenylpyruvate: C9H7O3 + oxygen: O2 -> 2-hydroxyphenylacetate: C8H7O3 + CO2: CO2 in the CCO-CYTOSOL. Phenylpyruvate:oxygen oxidoreductase (hydroxylating,decarboxylating), no gene assigned.
- 2-phenylethylamine: C8H12N + oxygen: O2 + H2O: H2O -> phenylacetaldehyde: C8H8O + ammonia: H3N + hydrogen peroxide: H2O2 + H+: H in the CCO-CYTOSOL. Phenethylamine:oxygen oxidoreductase (deaminating), no gene assigned.
- phenylacetyl-CoA: C29H38N7O17P3S + glycine: C2H5NO2 -> H+: H + phenylacetylglycine: C10H10NO3 + coenzyme A: C21H32N7O16P3S in the CCO-CYTOSOL. rxn04073, no gene assigned.
- L-glutamine: C5H10N2O3 + phenylacetyl-CoA: C29H38N7O17P3S -> H+: H + alpha-N-phenylacetyl-L-glutamine: C13H15N2O4 + coenzyme A: C21H32N7O16P3S in the CCO-CYTOSOL. Phenylacetyl-CoA:L-glutamine alpha-N-phenylacetyltransferase, no gene assigned.